AGORA2 Streptococcus mutans TCI 173: Beta-alanine metabolism
Organism: Streptococcus mutans TCI 173
5 reactions and 9 genes.

1. Aminobutyraldehyde Dehydrogenase (ABUTD), EC 1.2.1.-, 1.2.1.19, 1.2.1.3
   4-Aminobutanal + H2O + NAD+ -> 4-Aminobutanoate + 2 H+ + NADH  (cytosol)
   Genes: I6L88_RS04405 or K97_RS0104365

2. beta-Alanyl-CoA cmmonia-lyase (BACOAAL)
   beta-Alanyl-CoA <-> H+ + Ammonium + acryloyl-CoA(4-)  (cytosol)
   Genes: WP_002262512.1 or K97_RS0101415

3. beta-Alanyl-N(pai)-methyl-L-histidine hydrolase (BAMHH)
   Anserine + H2O <-> 3-Methylhistidine + beta-alanine  (cytosol)
   Genes: K97_RS0107035

4. N-(D-1-carboxyethyl)-beta-alanine:NAD+ oxidoreductase(beta-alanine-forming) (CEBALAOR)
   beta-Alanopine + H2O + NAD+ <-> beta-alanine + H+ + NADH + Pyruvate  (cytosol)
   Genes: I6L88_RS04590 or K97_RS0104180

5. N-Acetyl-beta-alanine amidohydrolase (NABALAAH)
   H2O + N-Acetyl-beta-alanine <-> Acetate + beta-alanine  (cytosol)
   Genes: WP_019312492.1 or K97_RS0101905

Genes: I6L88_RS04405, K97_RS0104365, WP_002262512.1, K97_RS0101415, K97_RS0107035, I6L88_RS04590, K97_RS0104180, WP_019312492.1, K97_RS0101905